Organism: Saccharomyces cerevisiae S288C
Source: YMDB

## Proteins
Probable 1-acyl-sn-glycerol-3-phosphate acyltransferase (SLC1, YDL052C, P33333); Glycerol-3-phosphate O-acyltransferase 1 (GPT1, YBL011W, P32784); Glycerol-3-phosphate O-acyltransferase 2 (GPT2, YKR067W, P36148); Lysophospholipid acyltransferase (ALE1, YOR175C, Q08548); CDP-diacylglycerol--glycerol-3-phosphate 3-phosphatidyltransferase (PGS1, YCL004W, P25578); Phosphatidate cytidylyltransferase (CDS1, YBR029C, P38221); Cardiolipin synthase (CRD1, YDL142C, Q07560); Lipase 5 (TGL5, YOR081C, Q12043); Lipase 4 (TGL4, YKR089C, P36165); Phosphatidylglycerophosphatase GEP4, mitochondrial (GEP4, YHR100C, P38812); Taz1p (N1NWI7); Cld1p (N1P9W4); Mitochondrial distribution and morphology protein 35 (MDM35, YKL053C-A, O60200); Mitochondrial distribution and morphology protein 10 (MDM10, YAL010C, P18409); Maintenance of mitochondrial morphology protein 1 (MMM1, YLL006W, P41800); Mitochondrial distribution and morphology protein 34 (MDM34, YGL219C, P53083); Phosphatidate cytidylyltransferase, mitochondrial (TAM41, YGR046W, P53230); Protein UPS1, mitochondrial (UPS1, YLR193C, Q05776); Lysophosphatidic acid:oleoyl-CoA acyltransferase 1 (LOA1, YPR139C, Q06508); Mitochondrial distribution and morphology protein 12 (MDM12, YOL009C, Q92328)

## Metabolites
Coenzyme A; Glycerol 3-phosphate; Pyrophosphate; LPA(16:0/0:0); Cytidine triphosphate; Palmityl-CoA; Dihydroxyacetone phosphate; Cytidine monophosphate; NADPH; NADP; hexadec-2-enoyl-CoA; palmitoyl-CoA; hydron; water; phosphate; PA(16:0/16:0); PA(16:0/16:1(9Z)); CL(16:0/16:0/18:0/22:0); 1-MLCL(0:0/16:0/18:0/22:0); 2-MLCL(16:0/18:0/22:0/0:0); CDP-DG(16:0/16:0); CDP-DG(18:0/22:0); PGP(16:0/16:0); PG(16:0/16:0); Glycerone phosphate

## Reactions of these enzymes among the pathway's metabolites
1. PA(16:0/16:0) + hydron + Cytidine triphosphate => Pyrophosphate + CDP-DG(16:0/16:0); enzyme: Phosphatidate cytidylyltransferase (CDS1), Phosphatidate cytidylyltransferase, mitochondrial (TAM41)
2. CDP-DG(16:0/16:0) + Glycerol 3-phosphate => PGP(16:0/16:0) + hydron + Cytidine monophosphate; enzyme: CDP-diacylglycerol--glycerol-3-phosphate 3-phosphatidyltransferase (PGS1)
3. PGP(16:0/16:0) + water => phosphate + PG(16:0/16:0); enzyme: Phosphatidylglycerophosphatase GEP4, mitochondrial (GEP4)
4. PG(16:0/16:0) + CDP-DG(18:0/22:0) => Cytidine monophosphate + Hydrogen Ion + CL(16:0/16:0/18:0/22:0); enzyme: Cardiolipin synthase (CRD1)
5. CL(16:0/16:0/18:0/22:0) => 1-MLCL(0:0/16:0/18:0/22:0); enzyme: Cld1p (N1P9W4)
6. 2-MLCL(16:0/18:0/22:0/0:0) => CL(16:0/16:0/18:0/22:0); enzyme: Taz1p (N1NWI7)

Pathway: Cardiolipin Biosynthesis CL(16:0/16:0/18:0/22:0) (PW012443)